A KEGG organism pathway
Organism: Scleropages formosus (Asian bonytongue) (Eukaryotes > Animals > Fishes > other Teleostei) (part 2 of 2)
Projected from a reference pathway through KEGG orthologs, so not all of it need apply to this organism.

[Reaction sequence 2]
24) 3-Oxohexanoyl-CoA <=> Butanoyl-CoA + Acetyl-CoA. Acetyl-CoA + Butanoyl-CoA <=> CoA + 3-Oxohexanoyl-CoA (R01177, EC 2.3.1.16, 2.3.1.9). Catalysed by acetyl-CoA C-acetyltransferase: acat2 (108921098), acat1 (108921512); acetyl-CoA acyltransferase 2: acaa2; acetyl-CoA acyltransferase: hadhb; acetyl-CoA acyltransferase 1: acaa1.
25) Butanoyl-CoA <=> Crotonoyl-CoA. Butanoyl-CoA + FAD <=> FADH2 + Crotonoyl-CoA (R01175, EC 1.3.3.6, 1.3.8.1). Catalysed by acyl-CoA oxidase: acox3, acox1; butyryl-CoA dehydrogenase: acads; short-chain 2-methylacyl-CoA dehydrogenase: acadsb.
26) Crotonoyl-CoA <=> (S)-3-Hydroxybutanoyl-CoA. (S)-3-Hydroxybutanoyl-CoA <=> Crotonoyl-CoA + H2O (R03026, EC 4.2.1.17). Catalysed by enoyl-CoA hydratase: echs1; enoyl-CoA hydratase / 3-hydroxyacyl-CoA dehydrogenase / 3,2-trans-enoyl-CoA isomerase: ehhadh; enoyl-CoA hydratase / long-chain 3-hydroxyacyl-CoA dehydrogenase: 108922328, hadhaa.
27) (S)-3-Hydroxybutanoyl-CoA <=> Acetoacetyl-CoA. (S)-3-Hydroxybutanoyl-CoA + NAD+ <=> Acetoacetyl-CoA + NADH + H+ (R01975, EC 1.1.1.35). Catalysed by 3-hydroxyacyl-CoA dehydrogenase: 108924594, 108924596; enoyl-CoA hydratase / 3-hydroxyacyl-CoA dehydrogenase / 3,2-trans-enoyl-CoA isomerase: ehhadh.
28) Acetoacetyl-CoA <=> Acetyl-CoA. 2 Acetyl-CoA <=> CoA + Acetoacetyl-CoA (R00238, EC 2.3.1.16, 2.3.1.9). Catalysed by acetyl-CoA C-acetyltransferase: acat2, acat1; acetyl-CoA acyltransferase 2: acaa2; acetyl-CoA acyltransferase: hadhb; acetyl-CoA acyltransferase 1: acaa1.

[Reaction sequence 3]
1) Acyl-CoA + Acetyl-CoA => 3-Oxoacyl-CoA. Acyl-CoA + Acetyl-CoA <=> CoA + 3-Oxoacyl-CoA (R00391, EC 2.3.1.16). Catalysed by acetyl-CoA acyltransferase 2: acaa2; acetyl-CoA acyltransferase: hadhb.
2) 3-Oxoacyl-CoA => (3S)-3-Hydroxyacyl-CoA. (3S)-3-Hydroxyacyl-CoA + NAD+ <=> 3-Oxoacyl-CoA + NADH + H+ (R01778, EC 1.1.1.211, 1.1.1.35). Catalysed by 3-hydroxyacyl-CoA dehydrogenase: 108924594, 108924596; enoyl-CoA hydratase / long-chain 3-hydroxyacyl-CoA dehydrogenase: 108922328, hadhaa.
3) (3S)-3-Hydroxyacyl-CoA => trans-2,3-Dehydroacyl-CoA. (3S)-3-Hydroxyacyl-CoA <=> trans-2,3-Dehydroacyl-CoA + H2O (R02685, EC 4.2.1.17). Catalysed by enoyl-CoA hydratase: echs1; enoyl-CoA hydratase / long-chain 3-hydroxyacyl-CoA dehydrogenase: 108922328, hadhaa.
4) trans-2,3-Dehydroacyl-CoA => Acyl-CoA. Acyl-CoA + NADP+ <=> trans-2,3-Dehydroacyl-CoA + NADPH + H+ (R07162, EC 1.3.1.38). Catalysed by mitochondrial enoyl-[acyl-carrier protein] reductase / trans-2-enoyl-CoA reductase: mecr.
5) From the substrate of step 1: Butanoyl-CoA + Acetyl-CoA <=> 3-Oxohexanoyl-CoA. Reaction R01177 (acat2, acat1, acaa2, hadhb, acaa1), as in step 24 of reaction sequence 2.
6) 3-Oxohexanoyl-CoA <=> (S)-Hydroxyhexanoyl-CoA. Reaction R04748 (108924594, 108924596, ehhadh, 108922328, hadhaa), as in step 23 of reaction sequence 2.
7) (S)-Hydroxyhexanoyl-CoA <=> trans-Hex-2-enoyl-CoA. Reaction R04749 (echs1, ehhadh, 108922328, hadhaa), as in step 22 of reaction sequence 2.
8) trans-Hex-2-enoyl-CoA => Hexanoyl-CoA. trans-Hex-2-enoyl-CoA + NADPH + H+ <=> Hexanoyl-CoA + NADP+ (R06985, EC 1.3.1.38). Catalysed by mitochondrial enoyl-[acyl-carrier protein] reductase / trans-2-enoyl-CoA reductase: mecr.
9) Hexanoyl-CoA + Acetyl-CoA <=> 3-Oxooctanoyl-CoA. Reaction R04747 (acaa2, hadhb, acaa1), as in step 20 of reaction sequence 2.
10) 3-Oxooctanoyl-CoA <=> (S)-3-Hydroxyoctanoyl-CoA. Reaction R04745 (108924594, 108924596, ehhadh, 108922328, hadhaa), as in step 19 of reaction sequence 2.
11) (S)-3-Hydroxyoctanoyl-CoA <=> trans-Oct-2-enoyl-CoA. Reaction R04746 (echs1, ehhadh, 108922328, hadhaa), as in step 18 of reaction sequence 2.
12) trans-Oct-2-enoyl-CoA => Octanoyl-CoA. Octanoyl-CoA + NADP+ <=> trans-Oct-2-enoyl-CoA + NADPH + H+ (R03776, EC 1.3.1.38). Catalysed by mitochondrial enoyl-[acyl-carrier protein] reductase / trans-2-enoyl-CoA reductase: mecr.
13) Octanoyl-CoA + Acetyl-CoA <=> 3-Oxodecanoyl-CoA. Reaction R03778 (acaa2, hadhb, acaa1), as in step 16 of reaction sequence 2.
14) 3-Oxodecanoyl-CoA <=> (S)-Hydroxydecanoyl-CoA. Reaction R04743 (108924594, 108924596, ehhadh, 108922328, hadhaa), as in step 15 of reaction sequence 2.
15) (S)-Hydroxydecanoyl-CoA <=> trans-Dec-2-enoyl-CoA. Reaction R04744 (echs1, ehhadh, 108922328, hadhaa), as in step 14 of reaction sequence 2.
16) trans-Dec-2-enoyl-CoA => Decanoyl-CoA. Decanoyl-CoA + NADP+ <=> trans-Dec-2-enoyl-CoA + NADPH + H+ (R04753, EC 1.3.1.38). Catalysed by mitochondrial enoyl-[acyl-carrier protein] reductase / trans-2-enoyl-CoA reductase: mecr.
17) Decanoyl-CoA + Acetyl-CoA <=> 3-Oxododecanoyl-CoA. Reaction R04742 (acaa2, hadhb, acaa1), as in step 12 of reaction sequence 2.
18) 3-Oxododecanoyl-CoA <=> (S)-3-Hydroxydodecanoyl-CoA. Reaction R04741 (108924594, 108924596, ehhadh, 108922328, hadhaa), as in step 11 of reaction sequence 2.
19) (S)-3-Hydroxydodecanoyl-CoA <=> 2-trans-Dodecenoyl-CoA. Reaction R04170 (echs1, ehhadh, 108922328, hadhaa), as in step 10 of reaction sequence 2.
20) 2-trans-Dodecenoyl-CoA => Lauroyl-CoA. Lauroyl-CoA + NADP+ <=> 2-trans-Dodecenoyl-CoA + NADPH + H+ (R03856, EC 1.3.1.38). Catalysed by mitochondrial enoyl-[acyl-carrier protein] reductase / trans-2-enoyl-CoA reductase: mecr.
21) Lauroyl-CoA + Acetyl-CoA <=> 3-Oxotetradecanoyl-CoA. Reaction R03858 (acaa2, hadhb, acaa1), as in step 8 of reaction sequence 2.
22) 3-Oxotetradecanoyl-CoA <=> (S)-3-Hydroxytetradecanoyl-CoA. Reaction R04739 (108924594, 108924596, ehhadh, 108922328, hadhaa), as in step 7 of reaction sequence 2.
23) (S)-3-Hydroxytetradecanoyl-CoA <=> trans-Tetradec-2-enoyl-CoA. Reaction R04740 (echs1, ehhadh, 108922328, hadhaa), as in step 6 of reaction sequence 2.
24) trans-Tetradec-2-enoyl-CoA => Tetradecanoyl-CoA. Tetradecanoyl-CoA + NADP+ <=> trans-Tetradec-2-enoyl-CoA + NADPH + H+ (R03989, EC 1.3.1.38). Catalysed by mitochondrial enoyl-[acyl-carrier protein] reductase / trans-2-enoyl-CoA reductase: mecr.
25) Tetradecanoyl-CoA + Acetyl-CoA <=> 3-Oxopalmitoyl-CoA. Reaction R03991 (acaa2, hadhb, acaa1), as in step 4 of reaction sequence 2.
26) 3-Oxopalmitoyl-CoA <=> (S)-3-Hydroxyhexadecanoyl-CoA. Reaction R04737 (108924594, 108924596, ehhadh, 108922328, hadhaa), as in step 3 of reaction sequence 2.
27) (S)-3-Hydroxyhexadecanoyl-CoA <=> trans-Hexadec-2-enoyl-CoA. Reaction R04738 (echs1, ehhadh, 108922328, hadhaa), as in step 2 of reaction sequence 2.
28) trans-Hexadec-2-enoyl-CoA => Palmitoyl-CoA. Palmitoyl-CoA + NADP+ <=> trans-Hexadec-2-enoyl-CoA + NADPH + H+ (R01278, EC 1.3.1.38). Catalysed by mitochondrial enoyl-[acyl-carrier protein] reductase / trans-2-enoyl-CoA reductase: mecr.

[Reaction sequence 4]
1) (6Z,9Z,12Z,15Z,18Z,21Z)-Tetracosahexaenoyl-CoA => (2E,6Z,9Z,12Z,15Z,18Z,21Z)-Tetracosaheptaenoyl-CoA. (6Z,9Z,12Z,15Z,18Z,21Z)-Tetracosahexaenoyl-CoA + Oxygen <=> (2E,6Z,9Z,12Z,15Z,18Z,21Z)-Tetracosaheptaenoyl-CoA + Hydrogen peroxide (R07934, EC 1.3.3.6). Catalysed by acyl-CoA oxidase: acox3, acox1.
2) (2E,6Z,9Z,12Z,15Z,18Z,21Z)-Tetracosaheptaenoyl-CoA => (3R,6Z,9Z,12Z,15Z,18Z,21Z)-3-Hydroxytetracosahexaenoyl-CoA. (3R,6Z,9Z,12Z,15Z,18Z,21Z)-3-Hydroxytetracosahexaenoyl-CoA <=> (2E,6Z,9Z,12Z,15Z,18Z,21Z)-Tetracosaheptaenoyl-CoA + H2O (R07935, EC 4.2.1.119). Catalysed by (3R)-3-hydroxyacyl-CoA dehydrogenase / 3a,7a,12a-trihydroxy-5b-cholest-24-enoyl-CoA hydratase / enoyl-CoA hydratase 2: hsd17b4 (108938133).
3) (3R,6Z,9Z,12Z,15Z,18Z,21Z)-3-Hydroxytetracosahexaenoyl-CoA => (6Z,9Z,12Z,15Z,18Z,21Z)-3-Oxotetracosahexaenoyl-CoA. (3R,6Z,9Z,12Z,15Z,18Z,21Z)-3-Hydroxytetracosahexaenoyl-CoA + NAD+ <=> (6Z,9Z,12Z,15Z,18Z,21Z)-3-Oxotetracosahexaenoyl-CoA + NADH + H+ (R07936, EC 1.1.1.-). Catalysed by (3R)-3-hydroxyacyl-CoA dehydrogenase / 3a,7a,12a-trihydroxy-5b-cholest-24-enoyl-CoA hydratase / enoyl-CoA hydratase 2: hsd17b4.
4) (6Z,9Z,12Z,15Z,18Z,21Z)-3-Oxotetracosahexaenoyl-CoA => (4Z,7Z,10Z,13Z,16Z,19Z)-Docosahexaenoyl-CoA. (4Z,7Z,10Z,13Z,16Z,19Z)-Docosahexaenoyl-CoA + Acetyl-CoA <=> CoA + (6Z,9Z,12Z,15Z,18Z,21Z)-3-Oxotetracosahexaenoyl-CoA (R07937, EC 2.3.1.16, 2.3.1.176). Catalysed by acetyl-CoA acyltransferase 1: acaa1; sterol carrier protein 2: scp2a (108935159).
5) New starting compound: (6Z,9Z,12Z,15Z,18Z)-Tetracosapentaenoyl-CoA => (2E,6Z,9Z,12Z,15Z,18Z)-Tetracosahexaenoyl-CoA. (6Z,9Z,12Z,15Z,18Z)-Tetracosapentaenoyl-CoA + Oxygen <=> (2E,6Z,9Z,12Z,15Z,18Z)-Tetracosahexaenoyl-CoA + Hydrogen peroxide (R07950, EC 1.3.3.6). Catalysed by acyl-CoA oxidase: acox3, acox1.
6) (2E,6Z,9Z,12Z,15Z,18Z)-Tetracosahexaenoyl-CoA => (3R,6Z,9Z,12Z,15Z,18Z)-3-Hydroxytetracosapentaenoyl-CoA. (3R,6Z,9Z,12Z,15Z,18Z)-3-Hydroxytetracosapentaenoyl-CoA <=> (2E,6Z,9Z,12Z,15Z,18Z)-Tetracosahexaenoyl-CoA + H2O (R07951, EC 4.2.1.119). Catalysed by (3R)-3-hydroxyacyl-CoA dehydrogenase / 3a,7a,12a-trihydroxy-5b-cholest-24-enoyl-CoA hydratase / enoyl-CoA hydratase 2: hsd17b4.
7) (3R,6Z,9Z,12Z,15Z,18Z)-3-Hydroxytetracosapentaenoyl-CoA => (6Z,9Z,12Z,15Z,18Z)-3-Oxotetracosapentaenoyl-CoA. (3R,6Z,9Z,12Z,15Z,18Z)-3-Hydroxytetracosapentaenoyl-CoA + NAD+ <=> (6Z,9Z,12Z,15Z,18Z)-3-Oxotetracosapentaenoyl-CoA + NADH + H+ (R07952, EC 1.1.1.-). Catalysed by (3R)-3-hydroxyacyl-CoA dehydrogenase / 3a,7a,12a-trihydroxy-5b-cholest-24-enoyl-CoA hydratase / enoyl-CoA hydratase 2: hsd17b4.
8) (6Z,9Z,12Z,15Z,18Z)-3-Oxotetracosapentaenoyl-CoA => (4Z,7Z,10Z,13Z,16Z)-Docosapentaenoyl-CoA. (4Z,7Z,10Z,13Z,16Z)-Docosapentaenoyl-CoA + Acetyl-CoA <=> CoA + (6Z,9Z,12Z,15Z,18Z)-3-Oxotetracosapentaenoyl-CoA (R07953, EC 2.3.1.16, 2.3.1.176). Catalysed by acetyl-CoA acyltransferase 1: acaa1; sterol carrier protein 2: scp2a.

[Reaction sequence 5]
1) Acetyl-CoA => Malonyl-CoA. ATP + Acetyl-CoA + HCO3- <=> ADP + Orthophosphate + Malonyl-CoA (R00742, EC 6.4.1.2). Catalysed by acetyl-CoA carboxylase / biotin carboxylase 1: acaca (108921661).
2) Malonyl-CoA => Malonyl-[acyl-carrier protein]. Malonyl-CoA + Acyl-carrier protein <=> CoA + Malonyl-[acyl-carrier protein] (R01626, EC 2.3.1.39, 2.3.1.85). Catalysed by [acyl-carrier-protein] S-malonyltransferase: mcat (108931657); fatty acid synthase, animal type: fasn.
3) From the substrate of step 1: Acetyl-CoA => Acetyl-[acyl-carrier protein]. Acetyl-CoA + Acyl-carrier protein <=> CoA + Acetyl-[acyl-carrier protein] (R01624, EC 2.3.1.85). Catalysed by fatty acid synthase, animal type: fasn.
4) Acetyl-[acyl-carrier protein] + Malonyl-[acyl-carrier protein] => Acetoacetyl-[acp]. Reaction R04355 (fasn, oxsm), as in step 1 of reaction sequence 1.

[Further reactions]
- Hexadecanoic acid => Palmitoyl-CoA. ATP + Hexadecanoic acid + CoA <=> AMP + Palmitoyl-CoA + Diphosphate (R01280, EC 6.2.1.3). Catalysed by long-chain-fatty-acid---CoA ligase: acsl1a (108924491), acsl4a (108925305), acsl2 (108929530), acsl3a (108932420), acsl4 (108934360), acsl6 (108934361), acsl5 (108940447); long-chain-fatty-acid---CoA ligase: acsbg2 (108919793), 108921454, 108921946, acsbg1 (108941228).
- Hexadecanoyl-[acp] => Hexadecanoic acid. Hexadecanoyl-[acp] + H2O <=> Acyl-carrier protein + Hexadecanoic acid (R01706, EC 2.3.1.85). Catalysed by fatty acid synthase, animal type: fasn.
- Hexadecanoyl-[acp] => 3-Oxostearoyl-[acp]. Hexadecanoyl-[acp] + Malonyl-[acyl-carrier protein] <=> 3-Oxostearoyl-[acp] + Acyl-carrier protein + CO2 (R07762, EC 2.3.1.179, 2.3.1.199). Catalysed by 3-oxoacyl-[acyl-carrier-protein] synthase II: oxsm; elongation of very long chain fatty acids protein 6: 108934869, elovl6 (108938677).
- Palmitoyl-CoA => Hexadecanoic acid. Palmitoyl-CoA + H2O <=> CoA + Hexadecanoic acid (R01274, EC 3.1.2.22). Catalysed by palmitoyl-protein thioesterase: 108927395, ppt1 (108931813), ppt2b (108935599).
- Palmitoyl-CoA => 3-Oxostearoyl-CoA. Malonyl-CoA + Palmitoyl-CoA <=> 3-Oxostearoyl-CoA + CoA + CO2 (R07758, EC 2.3.1.199). Catalysed by elongation of very long chain fatty acids protein 6: 108934869, elovl6.
- 3-Oxostearoyl-CoA => 3-Hydroxyoctadecanoyl-CoA. 3-Oxostearoyl-CoA + NADPH + H+ <=> 3-Hydroxyoctadecanoyl-CoA + NADP+ (R07759, EC 1.1.1.330). Catalysed by 17beta-estradiol 17-dehydrogenase / very-long-chain 3-oxoacyl-CoA reductase: hsd20b2 (108918746), 108934676, hsd17b12a (108942280).
- 3-Hydroxyoctadecanoyl-CoA => (2E)-Octadecenoyl-CoA. 3-Hydroxyoctadecanoyl-CoA <=> (2E)-Octadecenoyl-CoA + H2O (R07760, EC 4.2.1.134). Catalysed by very-long-chain (3R)-3-hydroxyacyl-CoA dehydratase: 108928894, 108936301, hacd1 (108937043), hacd4 (108938766), hacd3 (108941236).
- (2E)-Octadecenoyl-CoA => Stearoyl-CoA. (2E)-Octadecenoyl-CoA + NADPH + H+ <=> Stearoyl-CoA + NADP+ (R07761, EC 1.3.1.93). Catalysed by very-long-chain enoyl-CoA reductase: tecrb (108919751), 108935248.
- Links Stearoyl-CoA and Oleoyl-CoA. Stearoyl-CoA + 2 Ferrocytochrome b5 + Oxygen + 2 H+ <=> Oleoyl-CoA + 2 Ferricytochrome b5 + 2 H2O (R02222, EC 1.14.19.1). Catalysed by stearoyl-CoA desaturase (Delta-9 desaturase): scd5 (108929917), scd (108939733).
- Linoleoyl-CoA => gamma-Linolenoyl-CoA. Linoleoyl-CoA + 2 Ferrocytochrome b5 + Oxygen + 2 H+ <=> gamma-Linolenoyl-CoA + 2 Ferricytochrome b5 + 2 H2O (R03814, EC 1.14.19.3). Catalysed by acyl-CoA 6-desaturase (Delta-6 desaturase): 108921004, 108929076.
- (9Z,12Z,15Z)-Octadecatrienoyl-CoA => (6Z,9Z,12Z,15Z)-Octadecatetraenoyl-CoA. (9Z,12Z,15Z)-Octadecatrienoyl-CoA + 2 Ferrocytochrome b5 + Oxygen + 2 H+ <=> (6Z,9Z,12Z,15Z)-Octadecatetraenoyl-CoA + 2 Ferricytochrome b5 + 2 H2O (R07933, EC 1.14.19.3). Catalysed by acyl-CoA 6-desaturase (Delta-6 desaturase): 108921004, 108929076.
- Oleoyl-CoA => (6Z,9Z)-Octadecadienoyl-CoA. Oleoyl-CoA + 2 Ferrocytochrome b5 + Oxygen + 2 H+ <=> (6Z,9Z)-Octadecadienoyl-CoA + 2 Ferricytochrome b5 + 2 H2O (R12167, EC 1.14.19.3). Catalysed by acyl-CoA 6-desaturase (Delta-6 desaturase): 108921004, 108929076.
- L-Palmitoylcarnitine => Palmitoyl-CoA. Palmitoyl-CoA + L-Carnitine <=> CoA + L-Palmitoylcarnitine (R01923, EC 2.3.1.21). Catalysed by carnitine O-palmitoyltransferase 1, liver isoform: 108925148, cpt1b (108936544), cpt1ab (108942309); carnitine O-palmitoyltransferase 2: cpt2 (108935158), 108935368.
- (9Z,12Z,15Z,18Z,21Z)-Tetracosapentaenoyl-CoA => (6Z,9Z,12Z,15Z,18Z,21Z)-Tetracosahexaenoyl-CoA. (9Z,12Z,15Z,18Z,21Z)-Tetracosapentaenoyl-CoA + 2 Ferrocytochrome b5 + Oxygen + 2 H+ <=> (6Z,9Z,12Z,15Z,18Z,21Z)-Tetracosahexaenoyl-CoA + 2 Ferricytochrome b5 + 2 H2O (R11110, EC 1.14.19.3). Catalysed by acyl-CoA 6-desaturase (Delta-6 desaturase): 108921004, 108929076.
- (9Z,12Z,15Z,18Z)-Tetracosatetraenoyl-CoA => (6Z,9Z,12Z,15Z,18Z)-Tetracosapentaenoyl-CoA. (9Z,12Z,15Z,18Z)-Tetracosatetraenoyl-CoA + 2 Ferrocytochrome b5 + Oxygen + 2 H+ <=> (6Z,9Z,12Z,15Z,18Z)-Tetracosapentaenoyl-CoA + 2 Ferricytochrome b5 + 2 H2O (R11111, EC 1.14.19.3). Catalysed by acyl-CoA 6-desaturase (Delta-6 desaturase): 108921004, 108929076.
- Icosenoyl-CoA => (8Z,11Z)-Icosadienoyl-CoA. Icosenoyl-CoA + 2 Ferrocytochrome b5 + Oxygen + 2 H+ <=> (8Z,11Z)-Icosadienoyl-CoA + 2 Ferricytochrome b5 + 2 H2O (R12168, EC 1.14.19.3). Catalysed by acyl-CoA 6-desaturase (Delta-6 desaturase): 108921004, 108929076.
- (11Z,14Z,17Z)-Icosatrienoyl-CoA => (8Z,11Z,14Z,17Z)-Icosatetraenoyl-CoA. (11Z,14Z,17Z)-Icosatrienoyl-CoA + 2 Ferrocytochrome b5 + Oxygen + 2 H+ <=> (8Z,11Z,14Z,17Z)-Icosatetraenoyl-CoA + 2 Ferricytochrome b5 + 2 H2O (R12170, EC 1.14.19.3). Catalysed by acyl-CoA 6-desaturase (Delta-6 desaturase): 108921004, 108929076.
- (11Z,14Z)-Icosadienoyl-CoA => 8,11,14-Eicosatrienoyl-CoA. (11Z,14Z)-Icosadienoyl-CoA + 2 Ferrocytochrome b5 + Oxygen + 2 H+ <=> 8,11,14-Eicosatrienoyl-CoA + 2 Ferricytochrome b5 + 2 H2O (R12171, EC 1.14.19.3). Catalysed by acyl-CoA 6-desaturase (Delta-6 desaturase): 108921004, 108929076.
- Malonate => Malonyl-CoA. ATP + Malonate + CoA <=> AMP + Diphosphate + Malonyl-CoA (R12300, EC 6.2.1.76, 6.2.1.-). Catalysed by malonyl-CoA/methylmalonyl-CoA synthetase: acsf3 (108934574).

[Other genes on the map]
- elovl2 (108927542): elongation of very long chain fatty acids protein 2 [K10205; EC 2.3.1.199]
- elovl5 (108932843): elongation of very long chain fatty acids protein 5 isoform X1 [K10244; EC 2.3.1.199]
- elovl1a (108923705): elongation of very long chain fatty acids protein 1-like isoform X1 [K10247; EC 2.3.1.199]
- 108929205: elongation of very long chain fatty acids protein 4-like [K10249; EC 2.3.1.199]
- elovl8a (108935055): elongation of very long chain fatty acids protein 4-like [K10249; EC 2.3.1.199]
- elovl4a (108937440): elongation of very long chain fatty acids protein 4 [K10249; EC 2.3.1.199]
- elovl7a (108938672): elongation of very long chain fatty acids protein 7 [K10250; EC 2.3.1.199]
- hsd17b8 (108935620): estradiol 17-beta-dehydrogenase 8 isoform X1 [K13370; EC 1.1.1.62, 1.1.1.239]

The pathway described above: Fatty acid metabolism - Scleropages formosus (Asian bonytongue)
KEGG pathway sfm01212

[Modules complete in this genome]
- beta-Oxidation, acyl-CoA synthesis (M00086)
- Fatty acid elongation in endoplasmic reticulum (M00415)
- Fatty acid biosynthesis, initiation (M00082)
- Fatty acid biosynthesis, elongation (M00083)
- Fatty acid elongation in mitochondria (M00085)
- beta-Oxidation (M00087)
- beta-Oxidation, peroxisome, VLCFA (M00861)
- Fatty acid biosynthesis in mitochondria, animals (M00873)
